Evidenced-Zma-Model_SEED_model (cropsinsilico/tissue-specific-FBA-models), a genome-scale metabolic model of Zea mays: subsystems with one or two reactions
The model file names no subsystems; reactions are grouped by the subsystem or pathway that their identifiers have in BiGG, VMH, KEGG or MetaCyc, so a group may be only a fragment of its pathway.

NAD/NADH phosphorylation and dephosphorylation
- ATP + NADH => NADPH + ADP + H+ in the cytosol_0. ATP:NADH 2'-phosphotransferase (EC 2.7.1.86), encoded by GRMZM2G138342_T01.CDS or GRMZM2G059073_T02.CDS or GRMZM2G006678_T01.CDS or GRMZM2G059073_T01.CDS.
- ATP + NADH <=> NADPH + ADP + H+ in the peroxisome_0. ATP:NADH 2'-phosphotransferase (EC 2.7.1.86), encoded by GRMZM2G006678_T01.CDS.

S-methyl-L-methionine cycle
- L-Methionine + S-Adenosyl-L-methionine <=> S-Adenosyl-homocysteine + S-Methyl-L-methionine in the cytosol_0. S-Adenosyl-L-methionine:L-methionine S-methyltransferase (EC 2.1.1.12), encoded by GRMZM2G098039_T01.CDS.

superpathway of (Kdo)2-lipid A biosynthesis
- D-Arabinose5-phosphate <=> D-Ribulose5-phosphate in the cytosol_0. D-arabinose-5-phosphate aldose-ketose-isomerase (EC 5.3.1.13), encoded by GRMZM2G012143_T01.CDS or GRMZM2G011888_T01.CDS.

L-leucine degradation I
- 4MOP + CoA + NAD <=> NADH + Isovaleryl-CoA + CO2 in the cytosol_0. 4-methyl-2-oxopentanoate NAD oxidoreductase CoA-mehtylpropanoylating (EC 1.2.1.25), encoded by GRMZM2G462140_T01.CDS or GRMZM2G033644_T01.CDS or GRMZM2G033644_T02.CDS.
- 4MOP + CoA + NAD => NADH + Isovaleryl-CoA + CO2 in the mitochondria_0. 2KETO-4METHYL-PENTANOATE-DEHYDROG-RXN.m_m0 (EC 1.2.1.25), encoded by GRMZM2G462140_T01.CDS or GRMZM2G033644_T01.CDS or GRMZM2G033644_T02.CDS.

Synthesis and degradation of ketone bodies
- Acetyl-CoA + Acetoacetyl-CoA + H2O => HMG-CoA + CoA + H+ in the cytosol_0. acetyl-CoA acetoacetyl-CoA C-acetyltransferase thioester-hydrolysing carboxymethyl-forming (EC 2.3.3.10), encoded by GRMZM2G106263_T02.CDS or GRMZM2G106263_T01.CDS or GRMZM2G106263_T03.CDS or GRMZM2G087207_T01.CDS or AC199782.5_FGT002.CDS.
- H2O + Acetyl-CoA + Acetoacetyl-CoA => HMG-CoA + H+ + CoA in the mitochondria_0. Hydroxymethylglutaryl CoA synthase mitochondrial m0 (EC 2.3.3.10, 4.1.3.5), encoded by unknown gene.

Tyrosine metabolism
- O2 + 2 L-Tyrosine => 2 L-Dopa in the cytosol_0. 1,2-Benzenediol:oxygen oxidoreductase (EC 1.10.3.1), encoded by unknown gene.
- L-Dopa + O2 => 4-(L-Alanin-3-yl)-2-hydroxy-cis,cis-muconate 6-semialdehyde + H+ in the cytosol_0. 3 4-Dihydroxy-L-phenylalanine oxygen 4 5-oxidoreductase recyclizing (EC 1.13.11.29), encoded by GRMZM2G078500_T01.CDS or GRMZM2G092817_T01.CDS.

Steroid hormone biosynthesis
- NADPH + H+ + Progesterone => NADP + 5beta-Pregnane-3,20-dione in the cytosol_0. 3-Oxo-5beta-steroid:NADP+ delta4-oxidoreductase (EC 1.3.1.3), encoded by GRMZM2G479340_T01.CDS or GRMZM2G138710_T01.CDS or GRMZM2G075892_T01.CDS.

L-lysine biosynthesis I
- Pyruvate + L-Aspartate4-semialdehyde <=> Dihydrodipicolinate + 2 H2O + H+ in the cytosol_0. L-Aspartate-4-semialdehyde hydro-lyase adding pyruvate and cyclizing (EC 4.2.1.52), encoded by GRMZM2G027835_T01.CDS or GRMZM2G556131_T02.CDS or GRMZM2G556131_T01.CDS or GRMZM2G027835_T02.CDS.
- Pyruvate + L-Aspartate4-semialdehyde => Dihydrodipicolinate + 2 H2O + H+ in the plastid_0. dihydrodipicolinic acid synthase d0 (EC 4.2.1.52), encoded by GRMZM2G027835_T01.CDS or GRMZM2G556131_T02.CDS or GRMZM2G556131_T01.CDS or GRMZM2G027835_T02.CDS.

Tropane, piperidine and pyridine alkaloid biosynthesis
- Allysine => H2O + delta1-Piperideine-6-L-carboxylate + H+ in the cytosol_0. S-2-Amino-6-oxohexanoate hydro-lyase spontaneous (EC 1.4.1.18), encoded by unknown gene.

superpathay of heme b biosynthesis from glutamate
- 3 O2 + ProtoporphyrinogenIX <=> 3 H2O2 + Protoporphyrin in the plastid_0. HemG (EC 1.3.3.4), encoded by GRMZM2G141992_T01.CDS or GRMZM2G039396_T01.CDS.

formaldehyde oxidation II (glutathione-dependent)
- S-(Hydroxymethyl)glutathione + NADP <=> NADPH + H+ + S-Formylglutathione in the cytosol_0. S-(hydroxymethyl)glutathione:NADP+ oxidoreductase (EC 1.1.1.284), encoded by GRMZM5G824600_T02.CDS or GRMZM5G824600_T01.CDS or GRMZM5G824600_T03.CDS.

adenosylcobalamin biosynthesis II (aerobic)
- UroporphyrinogenIII + S-Adenosyl-L-methionine <=> Precorrin 1 + S-Adenosyl-homocysteine + H+ in the cytosol_0. S-adenosyl-L-methionine:uroporphyrinogen-III C-methyltransferase (EC 2.1.1.107), encoded by GRMZM2G000739_T02.CDS or GRMZM2G105604_T01.CDS or GRMZM2G105604_T02.CDS or GRMZM2G000739_T01.CDS.
- Precorrin 1 + S-Adenosyl-L-methionine <=> S-Adenosyl-homocysteine + Precorrin 2 in the cytosol_0. S-adenosyl-L-methionine:precorrin-1 C-methyltransferase (EC 2.1.1.107), encoded by GRMZM2G000739_T02.CDS or GRMZM2G105604_T01.CDS or GRMZM2G105604_T02.CDS or GRMZM2G000739_T01.CDS.

superpathway of L-arginine and L-ornithine degradation
- 4-Aminobutanal <=> 1-Pyrroline + H2O in the cytosol_0. rxn05118 (EC 2.6.1.82), encoded by unknown gene.

superpathway of cytosolic glycolysis (plants), pyruvate dehydrogenase and TCA cycle
- 2-Oxoglutarate + CoA + NAD => NADH + Succinyl-CoA + CO2 in the cytosol_0. 2-Oxoglutarate dehydrogenase complex (EC 2.3.1.61), encoded by GRMZM2G079538_T02.CDS or GRMZM2G151041_T04.CDS or GRMZM5G807639_T01.CDS or GRMZM2G151041_T02.CDS or GRMZM2G151041_T01.CDS or GRMZM2G151169_T01.CDS or GRMZM2G079538_T01.CDS or GRMZM2G142863_T01.CDS or GRMZM2G335657_T01.CDS or GRMZM5G807639_T03.CDS or GRMZM2G151041_T03.CDS or GRMZM2G151041_T05.CDS or GRMZM2G142863_T02.CDS or GRMZM5G807639_T02.CDS or GRMZM2G079538_T03.CDS or GRMZM2G462140_T01.CDS.
- 2-Oxoglutarate + CoA + NAD => NADH + Succinyl-CoA + CO2 in the mitochondria_0. 2-Oxoglutarate dehydrogenase complex (EC 1.2.1.M9, 1.2.4.2, 1.8.1.4), encoded by GRMZM2G079538_T02.CDS or GRMZM2G151041_T04.CDS or GRMZM5G807639_T01.CDS or GRMZM2G151041_T02.CDS or GRMZM2G151041_T01.CDS or GRMZM2G151169_T01.CDS or GRMZM2G079538_T01.CDS or GRMZM2G142863_T01.CDS or GRMZM2G335657_T01.CDS or GRMZM5G807639_T03.CDS or GRMZM2G151041_T03.CDS or GRMZM2G151041_T05.CDS or GRMZM2G142863_T02.CDS or GRMZM5G807639_T02.CDS or GRMZM2G079538_T03.CDS or GRMZM2G462140_T01.CDS.

superpathway of histidine, purine, and pyrimidine biosynthesis
- Ubiquinone-8 + S-Dihydroorotate => Orotate + Ubiquinol-8 in the cytosol_0. S-dihydroorotate quinone oxidoreductase (EC 1.3.5.2), encoded by GRMZM2G043776_T01.CDS.

sporopollenin precursors biosynthesis
- H2O + Lauroyl-CoA => ddca + CoA + H+ in the cytosol_0. lauroyl-CoA hydrolase (EC 3.1.2.2), encoded by GRMZM2G344476_T01.CDS.
- H2O + Lauroyl-CoA <=> ddca + CoA + H+ in the peroxisome_0. lauroyl-CoA hydrolase x0 (EC 3.1.2.2), encoded by GRMZM2G344476_T01.CDS.

L-methionine salvage from L-homocysteine
- Homocysteine + S-Methyl-L-methionine => H+ + 2 L-Methionine in the cytosol_0. S-methylmethionine homocysteine transmethylase (EC 2.1.1.10), encoded by GRMZM2G152470_T02.CDS or GRMZM2G117240_T02.CDS or GRMZM2G152470_T03.CDS or GRMZM2G152470_T01.CDS or GRMZM2G117240_T01.CDS.

formaldehyde assimilation I (serine pathway)
- Tetrahydrofolate + Formaldehyde <=> 5-10-Methylenetetrahydrofolate + H2O in the cytosol_0. formaldehyde thf binding, encoded by unknown gene.

alliin metabolism
- Dehydroalanine + H2O => Pyruvate + NH3 in the cytosol_0. 2-Aminoacrylate aminohydrolase (EC 4.3.1.17), encoded by unknown gene.

melibiose degradation
- Melibiose + H2O <=> alpha-D-Galactose + beta-D-Glucose in the cytosol_0. alpha-D-galactosidase (EC 3.2.1.22), encoded by GRMZM2G346455_T06.CDS or GRMZM2G346455_T04.CDS or GRMZM2G346455_T03.CDS or GRMZM2G346455_T01.CDS or GRMZM2G053554_T02.CDS or GRMZM2G095126_T01.CDS or GRMZM2G095126_T02.CDS or GRMZM2G053554_T03.CDS or GRMZM2G053554_T01.CDS or GRMZM2G346455_T02.CDS or GRMZM2G095126_T03.CDS or GRMZM2G346455_T05.CDS.
- Melibiose + H2O => alpha-D-Galactose + beta-D-Glucose in the cell_Wall_0. alpha-D-galactosidase (EC 3.2.1.22), encoded by GRMZM2G346455_T06.CDS or GRMZM2G346455_T04.CDS or GRMZM2G346455_T03.CDS or GRMZM2G346455_T01.CDS or GRMZM2G346455_T02.CDS or GRMZM2G346455_T05.CDS.

lactose degradation III
- H2O + LACT => beta D-Galactose + beta-D-Glucose in the cytosol_0. Lactase (EC 3.2.1.108), encoded by GRMZM2G153200_T01.CDS or GRMZM2G153200_T02.CDS.

Polyketide sugar unit biosynthesis
- dTDP-rhamnose + NADP <=> NADPH + H+ + dTDP-4-oxo-6-deoxy-D-glucose in the cytosol_0. dTDP-6-deoxy-L-mannose NADP 4-oxidoreductase 3 5-epimerizing (EC 1.1.1.-), encoded by GRMZM2G072911_T01.CDS.

indole-3-acetate biosynthesis II
- N2,N2-dihydroxy-L-tryptophan + H+ <=> 3-Indoleacetaldoxime + H2O + CO2 in the cytosol_0. L-tryptophan,NADPH:oxygen oxidoreductase (N-hydroxylating) (EC 1.14.13.125), encoded by unknown gene.
- N2,N2-dihydroxy-L-tryptophan + H+ => H2O + CO2 + 3-Indoleacetaldoxime in the cytosol_0. L-tryptophan,NADPH:oxygen oxidoreductase (N-hydroxylating) (EC 1.14.13.125), encoded by unknown gene.

protein O-mannosylation I (yeast)
- C80 dolichol phosphate + GDP-mannose + H+ <=> CPD-171 + GDP in the cytosol_0. dolichyl-phosphate mannose synthase (EC 2.4.1.83), encoded by GRMZM2G067964_T03.CDS or GRMZM2G067964_T02.CDS or GRMZM2G067964_T01.CDS.

GDP-L-fucose biosynthesis II (from L-fucose)
- (-)-L-Fucose + ATP <=> L-Fucose 1-phosphate + H+ + ADP in the cytosol_0. fucokinase (EC 2.7.1.52), encoded by GRMZM2G077780_T01.CDS or GRMZM2G077780_T03.CDS or GRMZM2G077780_T02.CDS.
- L-Fucose 1-phosphate + GTP <=> GUANOSINE DIPHOSPHATE FUCOSE + PPi in the cytosol_0. GDP fucose pyrophosphorylase (EC 2.7.7.30), encoded by GRMZM2G077780_T01.CDS or GRMZM2G077780_T03.CDS or GRMZM2G077780_T02.CDS.

biotin biosynthesis I
- 2 S-Adenosyl-L-methionine + Dethiobiotin + L-Cysteine => 2 L-Methionine + 2 5'-Deoxyadenosine + BIOT + L-Alanine in the cytosol_0. biotin synthase (EC 2.8.1.6), encoded by GRMZM2G452523_T01.CDS or GRMZM2G322314_T01.CDS or GRMZM2G095400_T01.CDS or GRMZM2G452523_T02.CDS.
- 2 S-Adenosyl-L-methionine + Dethiobiotin + L-Cysteine => 2 L-Methionine + 2 5'-Deoxyadenosine + BIOT + L-Alanine in the mitochondria_0. biotin synthase m0 (EC 2.8.1.6), encoded by GRMZM2G452523_T01.CDS or GRMZM2G322314_T01.CDS or GRMZM2G095400_T01.CDS or GRMZM2G452523_T02.CDS.

L-isoleucine degradation I
- NAD + CoA + 3MOP <=> 2-Methylbutyryl-CoA + CO2 + NADH in the cytosol_0. 2KETO-3METHYLVALERATE-RXN.c (EC 1.2.1.-, 1.2.1.25), encoded by GRMZM2G462140_T01.CDS or GRMZM2G033644_T01.CDS or GRMZM2G033644_T02.CDS.
- NAD + CoA + 3MOP <=> 2-Methylbutyryl-CoA + CO2 + NADH in the mitochondria_0. 2KETO-3METHYLVALERATE-RXN.m_m0 (EC 1.2.1.-, 1.2.1.25), encoded by GRMZM2G462140_T01.CDS or GRMZM2G033644_T01.CDS or GRMZM2G033644_T02.CDS.

D-galactose degradation I (Leloir pathway)
- beta D-Galactose <=> alpha-D-Galactose in the cytosol_0. D-galactose 1-epimerase (EC 5.1.3.3), encoded by GRMZM2G132036_T02.CDS or GRMZM2G132036_T01.CDS.

pyrimidine deoxyribonucleotides de novo biosynthesis III
- H2O + Ox-Thioredoxin + dCDP <=> CDP + Red-Thioredoxin + 2 H+ in the cytosol_0. CDPREDUCT-RXN (EC 1.17.4.1), encoded by GRMZM2G304362_T01.CDS or GRMZM2G340527_T01.CDS.
- UDP + Red-Thioredoxin + 2 H+ => H2O + Ox-Thioredoxin + dUDP in the cytosol_0. UDPREDUCT-RXN (EC 1.17.4.1), encoded by GRMZM2G304362_T01.CDS or GRMZM2G340527_T01.CDS.

L-methionine biosynthesis II (plants)
- O-Phospho-L-homoserine + L-Cysteine <=> Phosphate + (2R)-2-azaniumyl-4-{[(2R)-2-azaniumyl-2-carboxylatoethyl]sulfanyl}butanoate in the cytosol_0. CYSPH-RXN (EC 2.5.1.-), encoded by GRMZM2G075153_T03.CDS or GRMZM2G075153_T04.CDS or GRMZM2G113873_T03.CDS or GRMZM2G075153_T01.CDS or GRMZM2G075153_T02.CDS or GRMZM2G113873_T02.CDS or GRMZM2G075153_T05.CDS or GRMZM2G113873_T01.CDS.

L-methionine biosynthesis I
- Homocysteine + 5-Methyltetrahydropteroyltri-L-glutamate <=> H4PteGlu3 + L-Methionine in the cytosol_0. tetrahydropteroyltriglutamate methyltransferase (EC 2.1.1.14), encoded by GRMZM2G149751_T03.CDS or GRMZM2G149751_T05.CDS or GRMZM2G165747_T01.CDS or GRMZM2G112149_T03.CDS or GRMZM2G165747_T03.CDS or GRMZM2G149751_T01.CDS or GRMZM2G165747_T04.CDS or GRMZM2G149751_T04.CDS or GRMZM2G165747_T02.CDS or GRMZM2G149751_T06.CDS or GRMZM2G112149_T01.CDS or GRMZM2G112149_T02.CDS or GRMZM2G149751_T02.CDS.
- Homocysteine + 5-Methyltetrahydropteroyltri-L-glutamate <=> H4PteGlu3 + L-Methionine in the plastid_0. tetrahydropteroyltriglutamate methyltransferase d0 (EC 2.1.1.14), encoded by GRMZM2G165747_T03.CDS or GRMZM2G165747_T04.CDS or GRMZM2G165747_T02.CDS or GRMZM2G165747_T01.CDS.

Triacylglycerol degradation
- H2O + Tributyrin <=> H+ + 1,2-dibutyrin + Butyrate in the cytosol_0. GA 56 (EC 3.1.1.3), encoded by GRMZM2G087612_T01.CDS or GRMZM2G064594_T03.CDS or GRMZM2G064594_T02.CDS or GRMZM2G029756_T01.CDS or GRMZM2G035421_T01.CDS or GRMZM2G064594_T01.CDS.

mannitol degradation II
- MANNOSE + ATP => D-mannose-6-phosphate + H+ + ADP in the cytosol_0. mannokinase (EC 2.7.1.7), encoded by GRMZM2G171373_T03.CDS or GRMZM2G058745_T02.CDS or GRMZM2G467069_T02.CDS or GRMZM2G068913_T01.CDS or GRMZM2G104081_T02.CDS or GRMZM2G104081_T01.CDS or GRMZM2G467069_T04.CDS or GRMZM2G467069_T03.CDS or GRMZM2G171373_T01.CDS or GRMZM5G856653_T01.CDS or GRMZM2G051806_T01.CDS or GRMZM2G432801_T01.CDS or GRMZM2G467069_T01.CDS or GRMZM2G171373_T02.CDS or GRMZM2G058745_T01.CDS or GRMZM2G104081_T03.CDS.
- MANNOSE + ATP => D-mannose-6-phosphate + H+ + ADP in the mitochondria_0. mannokinase_m0 (EC 2.7.1.7), encoded by GRMZM2G171373_T03.CDS or GRMZM2G058745_T02.CDS or GRMZM2G467069_T02.CDS or GRMZM2G068913_T01.CDS or GRMZM2G104081_T02.CDS or GRMZM2G104081_T01.CDS or GRMZM2G467069_T04.CDS or GRMZM2G467069_T03.CDS or GRMZM2G171373_T01.CDS or GRMZM5G856653_T01.CDS or GRMZM2G051806_T01.CDS or GRMZM2G432801_T01.CDS or GRMZM2G467069_T01.CDS or GRMZM2G171373_T02.CDS or GRMZM2G058745_T01.CDS or GRMZM2G104081_T03.CDS.

mixed acid fermentation
- Oxaloacetate + Phosphate <=> Phosphoenolpyruvate + H2CO3 in the cytosol_0. phosphate oxaloacetate carboxy-lyase phosphorylating (EC 4.1.1.31), encoded by GRMZM2G082780_T02.CDS or GRMZM2G082780_T01.CDS or GRMZM2G473001_T01.CDS or GRMZM2G110714_T02.CDS or GRMZM2G473001_T02.CDS or GRMZM2G110714_T01.CDS.

spermine and spermidine degradation I
- H2O + N1-Acetylspermine + O2 => H2O2 + 3-Aminopropanal + N1-Acetylspermidine in the cytosol_0. Polyamine oxidase (EC 1.5.3.16), encoded by GRMZM2G000052_T01.CDS or GRMZM2G000052_T02.CDS or GRMZM2G000052_T03.CDS.
- H2O + N1-Acetylspermine + O2 => H2O2 + 3-Aminopropanal + N1-Acetylspermidine in the peroxisome_0. Polyamine oxidase x0 (EC 1.5.3.16), encoded by GRMZM2G000052_T01.CDS or GRMZM2G000052_T02.CDS or GRMZM2G000052_T03.CDS.

4-amino-2-methyl-5-diphosphomethylpyrimidine biosynthesis
- S-Adenosyl-L-methionine + AIR <=> 4-Amino-5-phosphomethyl-2-methylpyrimidine + CO + 5'-Deoxyadenosine + 2 H+ + L-Methionine + Formate in the plastid_0. thiC gene name d0 (EC 4.1.99.17), encoded by GRMZM2G027663_T01.CDS or GRMZM2G027663_T02.CDS or GRMZM2G027663_T03.CDS or GRMZM2G027663_T04.CDS.

jasmonoyl-amino acid conjugates biosynthesis I
- L-Isoleucine + Jasmonate + ATP <=> (-)-JA-L-Ile + PPi + AMP + 2 H+ in the cytosol_0. RXN-10435 (EC 6.3.-.-), encoded by GRMZM2G091276_T02.CDS or GRMZM2G162413_T01.CDS or GRMZM2G162413_T02.CDS or GRMZM2G091276_T01.CDS.
- L-Isoleucine + ATP + (+)-7-Isojasmonic acid => PPi + AMP + (+)-7-epi-jasmonoyl-L-isoleucine + 2 H+ in the cytosol_0. RXN-10455 (EC 6.3.-.-), encoded by unknown gene.

sulfur oxidation IV (intracellular sulfur)
- NH3 <=> Ammonia in the cytosol_0. RXN0-5219.c, encoded by unknown gene.

L-rhamnose degradation II
- 6-Deoxy-L-mannose <=> L-Rhamnofuranose in the cytosol_0. L-rhamnose pyranase, encoded by unknown gene.

superpathway of seleno-compound metabolism
- O-Phospho-L-homoserine + (2R)-2-ammonio-3-selanylpropanoate <=> Phosphate + Selenocystathionine in the cytosol_0. O-phosphorylhomoserine phosphate-lyase (adding selenocysteine) (EC 2.5.1.-), encoded by GRMZM2G075153_T03.CDS or GRMZM2G075153_T04.CDS or GRMZM2G113873_T03.CDS or GRMZM2G075153_T01.CDS or GRMZM2G075153_T02.CDS or GRMZM2G113873_T02.CDS or GRMZM2G075153_T05.CDS or GRMZM2G113873_T01.CDS.

L-ascorbate degradation V
- H2O + Dehydroascorbate + H+ <=> dehydroascorbate (bicyclic form) in the cytosol_0. RXN-12862, encoded by unknown gene.
- dehydroascorbate (bicyclic form) <=> 2,3-Dioxo-L-gulonate + H+ in the cytosol_0. dehydroascorbate hydrolase, encoded by unknown gene.

plastoquinol-9 biosynthesis I
- S-Adenosyl-L-methionine + 2-Methyl-6-solanyl-1,4-benzoquinol => Plastoquinol-9 + H+ + S-Adenosyl-homocysteine in the cytosol_0. RXN-2762 (EC 2.1.1.-), encoded by GRMZM2G082998_T01.CDS or GRMZM2G082998_T02.CDS.
- S-Adenosyl-L-methionine + 2-Methyl-6-solanyl-1,4-benzoquinol => Plastoquinol-9 + H+ + S-Adenosyl-homocysteine in the plastid_0. RXN-2762 (EC 2.1.1.-), encoded by GRMZM2G082998_T01.CDS or GRMZM2G082998_T02.CDS.

superpathway of indole-3-acetate conjugate biosynthesis
- Indoleacetate + L-Alanine + ATP => PPi + AMP + 2 H+ + (indol-3-yl)acetyl-L-alanine in the cytosol_0. RXN-2944 (EC 6.3.-.-), encoded by GRMZM2G366873_T02.CDS or GRMZM2G366873_T01.CDS or GRMZM2G410567_T01.CDS or GRMZM2G061515_T01.CDS.

indole-3-acetate activation I
- H2O + (indol-3-yl)acetyl-L-alanine <=> Indoleacetate + L-Alanine in the cytosol_0. IAA-Ala conjugate hydrolase (EC 3.5.1.-), encoded by GRMZM2G090779_T01.CDS or GRMZM2G090779_T02.CDS.
- H2O + (indol-3-yl)acetyl-L-alanine <=> Indoleacetate + L-Alanine in the endoplasmic_Reticulum_0. IAA-Ala conjugate hydrolase (EC 3.5.1.-), encoded by GRMZM2G090779_T01.CDS or GRMZM2G090779_T02.CDS.

superpathway of phospholipid biosynthesis II (plants)
- L-Serine + H+ <=> Aminoethanol + CO2 in the cytosol_0. RXN-5641 (EC 4.1.1.-), encoded by GRMZM2G451314_T02.CDS or GRMZM2G451314_T01.CDS or AC217811.3_FGT003.CDS.
- L-Serine + H+ => Aminoethanol + CO2 in the endoplasmic_Reticulum_0. RXN-5641 (EC 4.1.1.-), encoded by unknown gene.

choline degradation IV
- Betaine aldehyde hydrate => H2O + Betaine aldehyde in the cytosol_0. RXN-6268, encoded by unknown gene.

L-glutamate degradation IV
- GABA + Pyruvate <=> L-Alanine + 4-Oxobutanoate in the mitochondria_0. 4-aminobutyrate transaminase pyruvate dependent m0 (EC 2.6.1.-), encoded by GRMZM2G108125_T02.CDS or GRMZM5G891209_T01.CDS or GRMZM5G817886_T01.CDS or GRMZM2G093900_T02.CDS or GRMZM2G108125_T01.CDS or GRMZM2G093900_T03.CDS or GRMZM5G817886_T02.CDS or GRMZM2G093900_T01.CDS or GRMZM2G108125_T03.CDS.

UDP-beta-L-arabinose biosynthesis II (from beta-L-arabinose)
- UTP + beta-L-Arabinose 1-phosphate <=> UDP-L-ARABINOSE + PPi in the cytosol_0. RXN-7401 (EC 2.7.7.37), encoded by GRMZM2G116586_T01.CDS or GRMZM2G019986_T03.CDS or GRMZM2G155729_T03.CDS or GRMZM2G161493_T01.CDS or GRMZM2G044629_T03.CDS or GRMZM2G044629_T01.CDS or GRMZM2G155729_T01.CDS or GRMZM2G044629_T02.CDS or GRMZM2G019986_T04.CDS or GRMZM2G019986_T01.CDS or GRMZM2G161493_T02.CDS or GRMZM2G155729_T02.CDS or GRMZM2G116586_T02.CDS or GRMZM2G019986_T02.CDS.

luteolin biosynthesis
- NADPH + 4',5,7-trihydroxyflavan-4-one + H+ + O2 <=> H2O + Eriodictyol + NADP in the cytosol_0. RXN-7652 (EC 1.14.13.21), encoded by GRMZM2G025832_T01.CDS or GRMZM2G049424_T01.CDS or GRMZM2G160763_T01.CDS.

chlorophyll cycle
- 2 Reduced-ferredoxins + 7(1)-Hydroxychlorophyll a + 3 H+ <=> H2O + 2 Oxidized-ferredoxins + Chlorophyll a in the cytosol_0. 7-hydroxymethyl chlorophyll a reductase (EC 1.17.7.2), encoded by GRMZM2G056686_T02.CDS or GRMZM2G056686_T03.CDS or GRMZM2G056686_T06.CDS or GRMZM2G056686_T07.CDS or GRMZM2G056686_T01.CDS or GRMZM2G056686_T05.CDS or GRMZM2G056686_T04.CDS.
- 2 Reduced-ferredoxins + 7(1)-Hydroxychlorophyll a + 3 H+ <=> H2O + 2 Oxidized-ferredoxins + Chlorophyll a in the plastid_0. 7-hydroxymethyl chlorophyll a reductase (EC 1.17.7.2), encoded by GRMZM2G056686_T02.CDS or GRMZM2G056686_T03.CDS or GRMZM2G056686_T06.CDS or GRMZM2G056686_T07.CDS or GRMZM2G056686_T01.CDS or GRMZM2G056686_T05.CDS or GRMZM2G056686_T04.CDS.

methylquercetin biosynthesis
- S-Adenosyl-L-methionine + Quercetin <=> H+ + Isorhamnetin + S-Adenosyl-homocysteine in the cytosol_0. RXN-8262 (EC 2.1.1.-), encoded by AC196475.3_FGT004.CDS.
- S-Adenosyl-L-methionine + Quercetin <=> H+ + Isorhamnetin + S-Adenosyl-homocysteine in the nucleus_0. RXN-8262 (EC 2.1.1.-), encoded by AC196475.3_FGT004.CDS.

chlorophyll a degradation II
- H2O + Pheophytins <=> Pheophorbide a + Phytol + 2 H+ in the cytosol_0. RXN-8357 (EC 3.1.1.14), encoded by GRMZM2G109070_T02.CDS or GRMZM2G109070_T01.CDS.
- H2O + Pheophytins <=> Pheophorbide a + Phytol + 2 H+ in the plastid_0. RXN-8357 (EC 3.1.1.14), encoded by GRMZM2G109070_T02.CDS or GRMZM2G109070_T01.CDS.

pyridine nucleotide cycling (plants)
- D-ribulose 1-phosphate + Niacin + H+ <=> Nicotinate D-ribonucleoside + Phosphate in the cytosol_0. RXN-8442 (EC 2.4.2.-), encoded by GRMZM5G862488_T02.CDS or GRMZM5G862488_T01.CDS or GRMZM2G391511_T01.CDS or GRMZM2G177561_T01.CDS or GRMZM2G046583_T01.CDS or GRMZM5G862488_T03.CDS or GRMZM5G862488_T04.CDS.

cutin biosynthesis
- 16-Hydroxypalmitate + NADP <=> NADPH + 16-Oxo-palmitate + H+ in the cytosol_0. RXN-9802 (EC 1.1.1.-), encoded by GRMZM2G141214_T01.CDS or GRMZM2G081841_T01.CDS.

methylerythritol phosphate pathway II
- 2 Reduced-ferredoxins + 2-C-methyl-D-erythritol2-4-cyclodiphosphate + 2 H+ => H2O + 2 Oxidized-ferredoxins + 1-Hydroxy-2-methyl-2-butenyl 4-diphosphate in the cytosol_0. E-4-hydroxy-3-methylbut-2-enyl-diphosphate synthase (EC 1.17.7.1), encoded by GRMZM2G137409_T01.CDS.
- 2 Reduced-ferredoxins + 2-C-methyl-D-erythritol2-4-cyclodiphosphate + 2 H+ => H2O + 2 Oxidized-ferredoxins + 1-Hydroxy-2-methyl-2-butenyl 4-diphosphate in the plastid_0. (E)-4-hydroxy-3-methylbut-2-en-1-yl-diphosphate:oxidized ferredoxin oxidoreductase (EC 1.17.7.1), encoded by GRMZM2G137409_T01.CDS.

assimilatory sulfate reduction II
- 3 H2O + 6 Oxidized-ferredoxins + H2S <=> 6 Reduced-ferredoxins + Sulfite + 6 H+ in the cytosol_0. SULFITE-REDUCTASE-FERREDOXIN-RXN (EC 1.8.7.1), encoded by GRMZM2G090338_T01.CDS.
- 3 H2O + 6 Oxidized-ferredoxins + H2S <=> 6 Reduced-ferredoxins + Sulfite + 6 H+ in the plastid_0. SULFITE-REDUCTASE-FERREDOXIN-RXN (EC 1.8.7.1), encoded by GRMZM2G090338_T01.CDS.

ATP biosynthesis
- H2O [vacuole_0] + 3 H+ [vacuole_0] + ATP [vacuole_0] <=> Phosphate [vacuole_0] + 4 H+ [cytosol_0] + ADP [vacuole_0]. coupling factors F0 F1 and CF1 v0 (EC 3.6.3.14), encoded by unknown gene.
- H2O [nucleus_0] + 3 H+ [nucleus_0] + ATP [nucleus_0] <=> Phosphate [nucleus_0] + 4 H+ [cytosol_0] + ADP [nucleus_0]. ATP phosphohydrolase (H+-transporting) (EC 3.6.3.14), encoded by unknown gene.

C4 photosynthetic carbon assimilation cycle, NAD-ME type
- L-Aspartate [cytosol_0] <=> L-Aspartate [mitochondria_0]. EX_asp_L_e, encoded by unknown gene.
- L-Alanine [cytosol_0] <=> L-Alanine [plastid_0]. Intracellular L Alanine transport between cytosol and plastid d0, encoded by unknown gene.

itaconate biosynthesis I
- cis-Aconitate [cytosol_0] <=> cis-Aconitate [peroxisome_0]. Intracellular Cis Aconitate transport between cytosol and peroxisome x0, encoded by unknown gene.

diacylglycerol and triacylglycerol biosynthesis
- 1,2-dibutyrin + Butyryl-CoA => Tributyrin + CoA in the cytosol_0. diglyceride O-acyltransferase (EC 2.3.1.20), encoded by GRMZM2G050641_T02.CDS or GRMZM2G050641_T05.CDS or GRMZM2G050641_T03.CDS or GRMZM2G050641_T07.CDS or GRMZM2G050641_T08.CDS or GRMZM2G042356_T01.CDS or GRMZM2G130749_T01.CDS or GRMZM2G050641_T01.CDS or GRMZM2G130749_T02.CDS or GRMZM2G169089_T01.CDS or GRMZM2G050641_T06.CDS or GRMZM2G050641_T04.CDS.
- 1,2-dibutyrin + Butyryl-CoA => Tributyrin + CoA in the endoplasmic_Reticulum_0. diglyceride O-acyltransferase r0 (EC 2.3.1.20), encoded by GRMZM2G130749_T01.CDS or GRMZM2G130749_T02.CDS or GRMZM2G169089_T01.CDS.

sucrose degradation II (sucrose synthase)
- UDP-glucose + FRUCTOSE <=> Sucrose + UDP in the cytosol_0. sucrose-UDP glucosyltransferase (EC 2.4.1.13), encoded by GRMZM2G089713_T06.CDS or GRMZM2G011240_T01.CDS or GRMZM2G152908_T01.CDS or GRMZM2G318780_T02.CDS or GRMZM2G152908_T02.CDS or GRMZM2G060659_T02.CDS or GRMZM2G311182_T02.CDS or GRMZM2G089713_T05.CDS or GRMZM2G311182_T01.CDS or GRMZM2G089713_T02.CDS or GRMZM2G318780_T01.CDS or GRMZM2G089713_T01.CDS or GRMZM2G089713_T07.CDS or GRMZM2G011240_T02.CDS or GRMZM2G318780_T03.CDS or GRMZM2G089713_T03.CDS or GRMZM2G089713_T04.CDS or GRMZM2G060659_T01.CDS or GRMZM2G045171_T01.CDS or GRMZM2G152908_T03.CDS or GRMZM2G152908_T04.CDS.
- UDP-glucose + FRUCTOSE <=> Sucrose + UDP in the plastid_0. UDP-glucose-fructose glucosyltransferase d0 (EC 2.4.1.13), encoded by GRMZM2G311182_T01.CDS or GRMZM2G311182_T02.CDS.

superpathway of L-methionine biosynthesis (by sulfhydrylation)
- Ox-Thioredoxin + Sulfite + Adenosine 3-5-bisphosphate <=> 3-phosphoadenylylsulfate + Red-Thioredoxin + H+ in the plastid_0. 1.8.4.8-RXN, encoded by AC189750.4_FGT004.CDS or GRMZM2G087254_T01.CDS.
- Ox-Thioredoxin + Sulfite + Adenosine 3-5-bisphosphate <=> 3-phosphoadenylylsulfate + Red-Thioredoxin + H+ in the nucleus_0. 1.8.4.8-RXN, encoded by AC189750.4_FGT004.CDS or GRMZM2G087254_T01.CDS.

pyruvate to cytochrome bo oxidase electron transfer
- 4 H+ [plastid_0] + 2 Ubiquinol-8 [plastid_0] + O2 [plastid_0] => 2 H2O [plastid_0] + 2 Ubiquinone-8 [plastid_0] + 4 H+ [cytosol_0]. ubiquinol oxidase d0 (EC 1.10.3.-), encoded by unknown gene.

glycerol degradation I
- Glycerol [cytosol_0] <=> Glycerol [plastid_0]. RXN0-1683, encoded by unknown gene.

Butanoate metabolism
- Acetyl-CoA + Butyrate => Butyryl-CoA + Acetate in the cytosol_0. Butanoyl-CoA:acetate CoA-transferase (EC 2.8.3.8), encoded by unknown gene.
- ATP + Acetoacetate + CoA => PPi + Acetoacetyl-CoA + AMP + H+ in the cytosol_0. Acetoacetate:CoA ligase (AMP-forming) (EC 6.2.1.16), encoded by unknown gene.

juvenile hormone III biosynthesis I
- 2-trans,6-trans-Farnesol + Phosphate => H2O + (2E,6E)-farnesyl phosphate in the cytosol_0. farnesyl monophosphate phosphatase (EC 3.1.3.-), encoded by unknown gene.

colanic acid building blocks biosynthesis
- UTP + Glucose-1-phosphate => PPi + UDP-GLUCOSE in the nucleus_0. GLUC1PURIDYLTRANS-RXN (EC 2.7.7.9), encoded by unknown gene.
- UDP-GLUCOSE => UDP-galactose in the nucleus_0. 4-epimerase (EC 5.1.3.2), encoded by unknown gene.

coumarins biosynthesis (engineered)
- Caffeate + NH3 => L-Dopa in the cytosol_0. 3,4-Dihydroxy-L-phenylalanine ammonia-lyase (EC 4.3.1.11), encoded by unknown gene.

indole-3-acetate activation II
- H2O + 6-O-(indol-3-ylacetyl)-beta-D-glucose => Indoleacetate + H+ + beta-D-Glucose in the cytosol_0. RXN-3163 (EC 3.1.-.-), encoded by unknown gene.
- Indoleacetate + H+ + beta-D-Glucose => H2O + 4-O-(indol-3-ylacetyl)-beta-D-glucose in the cytosol_0. RXN-3164 (EC 3.1.-.-), encoded by unknown gene.

UDP-sugars interconversion
- UDP-xylose => UDP-L-ARABINOSE in the cytosol_0. UDP-D-xylose 4-epimerase (EC 5.1.3.5), encoded by unknown gene.

L-tryptophan degradation VIII (to tryptophol)
- Indolepyruvate + L-Phenylalanine => L-Tryptophan + Phenylpyruvate in the cytosol_0. L-Tryptophan:phenylpyruvate aminotransferase (EC 2.6.1.28), encoded by unknown gene.

gibberellin biosynthesis IV (Gibberella fujikuroi)
- NADPH + Gibberellin A12 + O2 => CO2 + Gibberellin A9 + 4 H+ + NADP in the cytosol_0. RXN-7624 (EC 1.14.-.-), encoded by unknown gene.
- NADPH + H+ + O2 + Gibberellin A7 => H2O + Gibberellin + NADP in the cytosol_0. RXN-7621 (EC 1.14.11.-), encoded by unknown gene.

tRNA splicing I
- ADP ribose 1''-phosphate + H+ => H2O + 5'-O-{[({[(3aR,5R,6R,6aR)-6-hydroxy-2,2-dioxidotetrahydrofuro[2,3-d][1,3,2]dioxaphosphol-5-yl]methoxy}phosphinato)oxy]phosphinato}adenosine in the cytosol_0. ADP-ribose 1",2"-cyclic phosphate 2''-phosphodiesterase (EC 3.1.4.-), encoded by unknown gene.
- H2O + 5'-O-{[({[(3aR,5R,6R,6aR)-6-hydroxy-2,2-dioxidotetrahydrofuro[2,3-d][1,3,2]dioxaphosphol-5-yl]methoxy}phosphinato)oxy]phosphinato}adenosine => ADP ribose 1''-phosphate + H+ in the Golgi_0. ADP-ribose 1",2"-cyclic phosphate 2''-phosphodiesterase (EC 3.1.4.-), encoded by unknown gene.

Fluorobenzoate degradation
- (2R)-2-ammonio-3-selanylpropanoate + O-Succinyl-L-homoserine => Succinate + Selenocystathionine + H+ in the cytosol_0. 5-keto-D-fructose reductase (NADP+) (EC 2.5.1.48), encoded by unknown gene.

thiocyanate degradation I
- Cyanate + H2S + H+ => H2O + Thiocyanate in the cytosol_0. R521-RXN, encoded by unknown gene.

alkane oxidation
- O2 + (9Z)-18-hydroxyoctadec-9-enoate => H2O2 + 18-Oxooleate in the cytosol_0. RXN-4465, encoded by unknown gene.
- 16-Hydroxypalmitate + O2 => H2O2 + 16-Oxo-palmitate in the cytosol_0. RXN-4465, encoded by unknown gene.

galactolipid biosynthesis I
- 1-18:1-2-16:0-digalactosyldiacylglycerol + UDP => 1-(9Z-octadecenoyl)-2-hexadecanoyl-3-O-beta-D-galactosyl-sn-glycerol + UDP-galactose in the plastid_0. UDP-galactose-dependent digalactosyldiacylglycerol synthase d0 (EC 2.4.1.241), encoded by unknown gene.
- UDP-galactose + 1-(9Z,12Z,15Z-octadecatrienoyl)-2-hexadecanoyl-3-O-beta-D-galactosyl-sn-glycerol => UDP + 1-18:3-2-16:0-digalactosyldiacylglycerol in the plastid_0. UDP-galactose-dependent digalactosyldiacylglycerol synthase d0 (EC 2.4.1.241), encoded by unknown gene.

nitrate reduction I (denitrification)
- Nitrate + 2,3-dimethoxy-5-methyl-6-[(2E,6E,10E,14E,18E,22E,26E,30E)-3,7,11,15,19,23,27,31,35-nonamethylhexatriaconta-2,6,10,14,18,22,26,30,34-nonaen-1-yl]benzene-1,4-diol => H2O + Ubiquinone-9 + Nitrite in the cytosol_0. NarA (EC 1.7.5.1), encoded by unknown gene.

Chloroalkane and chloroalkene degradation
- H+ + O2 + NADH + Ethylene => H2O + NAD + Ethylene oxide in the cytosol_0. rxn03744 (EC 1.14.13.69), encoded by unknown gene.
- Ethylene oxide + CoA + NAD => Acetyl-CoA + NADH + H+ in the cytosol_0. rxn03653 (EC 1.1.1.-), encoded by unknown gene.

extended VTC2 cycle
- GDP-glucose => GDP-mannose in the Golgi_0. GDP-alpha-D-glucose 2-epimerase, encoded by unknown gene.

betaxanthin biosynthesis (via dopaxanthin)
- H2O + Dopaxanthin + Dehydroascorbate => L-Ascorbate + Portulacaxanthin II + O2 in the cytosol_0. RXN-8488 (EC 1.14.18.-), encoded by unknown gene.

lovastatin biosynthesis
- 11 NADPH + 8 Malonyl-CoA + Acetyl-CoA + 18 H+ + S-Adenosyl-L-methionine => 11 NADP + S-Adenosyl-homocysteine + 6 H2O + 9 CoA + 8 CO2 + Dihydromonacolin L in the cytosol_0. acyl-CoA malonyl-CoA C-acyltransferase decarboxylating oxoacyl- and enoyl-reducing thioester-hydrolysing (EC 2.3.1.161), encoded by unknown gene.

superpathway of fucose and rhamnose degradation
- (-)-L-Fucose => L-Fuculose in the cytosol_0. L-fucose isomerase (EC 5.3.1.25), encoded by unknown gene.

superpathway of photosynthetic hydrogen production
- Plastoquinol-9 + NADP => NADPH + Plastoquinone A + H+ in the cytosol_0. quinone reductase (EC 1.6.5.2), encoded by unknown gene.

Naphthalene degradation
- NADH + 2 H+ + 1-Naphthoic acid => H2O + NAD + 1-Naphthaldehyde in the cytosol_0. rxn04727 (EC 1.2.1.-), encoded by unknown gene.

1D-myo-inositol hexakisphosphate biosynthesis III (Spirodela polyrrhiza)
- L-Inositol + ATP => H+ + ADP + Inositol 3-phosphate in the plastid_0. Myo-inositol 1-kinase d0 (EC 2.7.1.64), encoded by unknown gene.

phytol salvage pathway
- UTP + (2E,7R,11R)-3,7,11,15-tetramethylhexadec-2-en-1-yl phosphate + H+ => Phytyl diphosphate + UDP in the plastid_0. RXN-7763 (EC 2.7.4.-), encoded by unknown gene.
- Phytyl diphosphate + dGDP => (2E,7R,11R)-3,7,11,15-tetramethylhexadec-2-en-1-yl phosphate + dGTP + H+ in the plastid_0. RXN-7763 (EC 2.7.4.-), encoded by unknown gene.

L-ascorbate biosynthesis V
- H2O + D-Galacturonate 1-phosphate => D-Galacturonate + Phosphate in the cytosol_0. alpha-D-galacturonate 1-phosphate phosphatase, encoded by unknown gene.

adenine and adenosine salvage II
- H2O + Adenosine => Adenine + (2R,3R,4R)-2,3,4,5-tetrahydroxypentanal in the cell_Wall_0. N-ribosyladenine ribohydrolase w0 (EC 3.2.2.7), encoded by unknown gene.

ppGpp biosynthesis
- H2O + Guanosine 5'-triphosphate,3'-diphosphate => PPi + GTP in the cytosol_0. guanosine 3'-diphosphate 5'-triphosphate 3'-diphosphatase (EC 3.1.7.2), encoded by unknown gene.

glycine betaine biosynthesis III (plants)
- 2 Reduced-ferredoxins + Choline + 2 H+ + O2 => H2O + 2 Oxidized-ferredoxins + Betaine aldehyde hydrate in the cytosol_0. choline reduced-ferredoxin oxygen oxidoreductase (EC 1.14.15.7), encoded by unknown gene.

nitrate reduction II (assimilatory)
- 2 H2O + NH3 + 6 Oxidized-ferredoxins => 6 Reduced-ferredoxins + 8 H+ + Nitrite in the plastid_0. ferredoxin-nitrite reductase d0 (EC 1.7.7.1), encoded by unknown gene.

dimethyl sulfide biosynthesis from methionine
- H2O + L-Methionine => MTTL + Ammonia + 2-Oxobutyrate in the cytosol_0. methionine g-lyase (EC 4.4.1.11), encoded by unknown gene.

iron reduction and absorption
- 2 fe3 + NADH => 2 Fe2+ + H+ + NAD in the mitochondria_0. Ferric-chelate reductase m0 (EC 1.16.1.7), encoded by unknown gene.

pyrimidine deoxyribonucleotides de novo biosynthesis II
- CTP + Reduced-flavodoxins + 2 H+ => H2O + dCTP + Oxidized-flavodoxins in the cytosol_0. RXN0-723, encoded by unknown gene.

stearate biosynthesis I (animals and fungi)
- (3R)-3-hydroxyoctadecanoyl-CoA + NADP => NADPH + H+ + 3-Oxostearoyl-CoA in the cytosol_0. 3-oxo-stearoyl-CoA-reductase (EC 1.1.1.-), encoded by unknown gene.

superpathway of purines degradation in plants
- HYXN + (2R,3R,4R)-2,3,4,5-tetrahydroxypentanal => H2O + Inosine in the cell_Wall_0. Inosinase (EC 3.2.2.2), encoded by unknown gene.